One subsystem of Stanieria-Cyanosphaera (paromita98/RECONSTRUCTION-OF-GENOME-SCALE-METABOLIC-MODEL), a genome-scale metabolic model of Stanieria cyanosphaera: 4 reactions and 2 genes.

1. acetyl-CoA:phosphate acetyltransferase, EC 2.3.1.8
   Phosphate + Acetyl-CoA <-> CoA + Acetylphosphate  (cytosol)
   KEGG R00230; MetaNetX MNXR103319

2. ATP:acetate phosphotransferase, EC 2.7.2.1
   ATP + Acetate <-> ADP + Acetylphosphate  (cytosol)
   Genes: NC_019748_1_1037793_1036588
   KEGG R00315; MetaNetX MNXR95269

3. Acetyl-CoA:acetyl-CoA C-acetyltransferase, EC 2.3.1.9
   2 Acetyl-CoA <-> CoA + Acetoacetyl-CoA  (cytosol)
   Genes: NC_019748_1_4786513_4787691
   KEGG R00238; MetaNetX MNXR95194

4. butanoyl-CoA:acetyl-CoA C-butanoyltransferase, EC 2.3.1.9, 2.3.1.16
   Acetyl-CoA + Butyryl-CoA <-> CoA + 3-Oxohexanoyl-CoA  (cytosol)
   KEGG R01177; MetaNetX MNXR95196

Genes: NC_019748_1_4786513_4787691, NC_019748_1_1037793_1036588

Subsystem: L-lysine fermentation to acetate and butanoate